bin95.mdl (vicru93/Community-scale-metabolic-modelling-in-AD): Purine metabolism
Organism: an organism or community that the file does not name
29 reactions and 7 genes.
The model file names no subsystems; reactions are grouped by the subsystem or pathway that their identifiers have in BiGG, VMH, KEGG or MetaCyc, so a group may be only a fragment of its pathway.

reaction | equation | compartment | EC | gene rule | PMID
2'-Deoxyguanosine 5'-triphosphate:oxydized-thioredoxin 2'-oxidoreductase | GTP + trdrd → H2O + dGTP + trdox | cytosol | 1.17.4.2 | bin95.fa_assembly.RAST.CDS.610 and bin95.fa_assembly.RAST.CDS.610_mRNA | -
dGTP:pyruvate 2-O-phosphotransferase | Pyruvate + dGTP ⇌ Phosphoenolpyruvate + H+ + dGDP | cytosol | 2.7.1.40 | bin95.fa_assembly.RAST.CDS.122 and bin95.fa_assembly.RAST.CDS.122_mRNA | -
dATP:pyruvate 2-O-phosphotransferase | Pyruvate + dATP ⇌ Phosphoenolpyruvate + H+ + dADP | cytosol | 2.7.1.40 | bin95.fa_assembly.RAST.CDS.122 and bin95.fa_assembly.RAST.CDS.122_mRNA | -
ATP:dADP phosphotransferase | ATP + dADP ⇌ ADP + dATP | cytosol | 2.7.4.6 | bin95.fa_assembly.RAST.CDS.749 and bin95.fa_assembly.RAST.CDS.749_mRNA | -
ATP:dGDP phosphotransferase | ATP + dGDP ⇌ ADP + dGTP | cytosol | 2.7.4.6 | bin95.fa_assembly.RAST.CDS.749 and bin95.fa_assembly.RAST.CDS.749_mRNA | -
2'-Deoxyguanosine 5'-triphosphate diphosphohydrolase | H2O + dGTP → PPi + 2 H+ + dGMP | cytosol | 3.6.1.-, 3.6.1.19 | - | -
2'-Deoxyguanosine 5'-monophosphate phosphohydrolase | dGMP + H2O → Deoxyguanosine + Phosphate | cytosol | 3.1.3.5 | - | -
dGTP triphosphohydrolase | Triphosphate + Deoxyguanosine → H2O + dGTP | cytosol | 3.1.5.1 | - | -
ATP:GDP phosphotransferase | ATP + GDP ⇌ ADP + GTP | cytosol | 2.7.4.6 | bin95.fa_assembly.RAST.CDS.749 and bin95.fa_assembly.RAST.CDS.749_mRNA | -
ATP:IDP phosphotransferase | ATP + IDP ⇌ ADP + ITP | cytosol | 2.7.4.6 | bin95.fa_assembly.RAST.CDS.749 and bin95.fa_assembly.RAST.CDS.749_mRNA | -
Inosine 5'-triphosphate pyrophosphohydrolase | H2O + ITP → IMP + PPi + 2 H+ | cytosol | 3.6.1.-, 3.6.1.8, 3.6.1.19 | - | -
IMP:NAD+ oxidoreductase | H2O + NAD + IMP → NADH + H+ + XMP | cytosol | 1.1.1.205 | - | -
Xanthosine-5'-phosphate:ammonia ligase (AMP-forming) | XMP + ATP + NH3 → PPi + AMP + 3 H+ + GMP | cytosol | 6.3.4.1, 6.3.5.2 | - | -
GTP:pyruvate 2-O-phosphotransferase | Pyruvate + GTP → GDP + Phosphoenolpyruvate + H+ | cytosol | 2.7.1.40 | bin95.fa_assembly.RAST.CDS.122 and bin95.fa_assembly.RAST.CDS.122_mRNA | -
2'-Deoxyguanosine 5'-diphosphate:oxidized-thioredoxin 2'-oxidoreductase | GDP + trdrd → H2O + dGDP + trdox | cytosol | 1.17.4.1 | bin95.fa_assembly.RAST.CDS.645 | -
ATP:dIDP phosphotransferase | ATP + dIDP ⇌ ADP + dITP | cytosol | 2.7.4.6 | bin95.fa_assembly.RAST.CDS.749 and bin95.fa_assembly.RAST.CDS.749_mRNA | -
2'-Deoxyadenosine 5'-triphosphate:oxydized-thioredoxin 2'-oxidoreductase | ATP + trdrd → H2O + dATP + trdox | cytosol | 1.17.4.2 | bin95.fa_assembly.RAST.CDS.610 and bin95.fa_assembly.RAST.CDS.610_mRNA | -
rxn04457 | 5-Hydroxy-2-oxo-4-ureido-2,5-dihydro-1H-imidazole-5-carboxylate → CO2 + (R)-Allantoin | cytosol | - | - | -
ATP hydrolysis | ATP + H2O → ADP + Phosphate + H+ | cytosol | 3.6.3.29, 3.6.4.12, 3.6.4.8, 3.6.3.47, 3.6.3.14, 3.6.3.10, 3.6.3.12, 3.6.3.38, 3.6.3.53, 3.6.3.34, 3.6.3.36, 3.6.3.43, 3.6.3.21, 3.6.4.1, 3.6.3.52, 3.6.3.28, 3.6.3.55, 3.6.3.2, 3.6.3.30, 3.6.3.39, 3.6.3.44, 3.6.3.6, 3.6.3.20, 3.6.4.4, 3.6.3.24, 3.6.4.9, 3.6.4.7, 3.6.3.50, 3.6.3.8, 3.6.3.31, 3.6.3.11, 3.6.3.27, 3.6.1.15, 3.6.4.11, 3.6.3.46, 3.6.3.41, 3.6.3.15, 3.6.3.35, 3.6.4.6, 3.6.3.4, 3.6.3.19, 3.6.3.32, 3.6.3.37, 3.6.3.40, 3.6.3.54, 3.6.4.10, 3.6.1.8, 3.6.3.18, 3.6.3.22, 3.6.3.26, 3.6.3.3, 3.6.4.13, 3.6.1.3, 3.6.3.5, 3.6.3.17, 3.6.4.3, 3.6.4.5, 3.6.3.51, 3.6.3.49, 3.6.3.33, 3.6.3.9, 3.6.3.1, 3.6.3.42, 3.6.3.25, 3.6.4.2, 3.6.3.23, 3.6.3.16, 3.6.1.5, 3.6.3.7, 3.6.3.48 | - | -
AMP phosphoribohydrolase | H2O + AMP → ribose-5-phosphate + Adenine | cytosol | 3.2.2.4 | - | -
Adenine aminohydrolase | H2O + H+ + Adenine → NH3 + HYXN | cytosol | 3.5.4.2 | - | -
hypoxanthine:NAD+ oxidoreductase | HYXN + H2O + NAD → XAN + NADH + H+ | cytosol | 1.17.1.4 | - | -
xanthine:NAD+ oxidoreductase | H2O + NAD + XAN → NADH + H+ + Urate | cytosol | 1.17.1.4, 1.1.1.204 | - | -
Urate:oxygen oxidoreductase | Urate + H2O + O2 → H2O2 + 5-Hydroxyisourate | cytosol | 1.7.3.3 | - | -
Allantoate amidinohydrolase | Allantoate + H2O → Urea + Ureidoglycolate | cytosol | 3.5.3.4 | - | -
(S)-ureidoglycolate urea-lyase (glyoxylate-forming) | Ureidoglycolate → Glyoxalate + Urea | cytosol | 4.3.2.3 | - | -
5-formaminoimidazole-4-carboxamide-1-beta-D-ribofuranosyl 5'-monophosphate synthetase | ATP + Formate + AICAR → ADP + Phosphate + FAICAR | cytosol | 6.3.4.-, 6.3.4.23 | - | -
IMP 1,2-hydrolase (decyclizing) | FAICAR → H2O + IMP | cytosol | 2.1.2.3, 3.5.4.10 | - | -
ATP:adenosine 5'-phosphotransferase | Adenosine + ATP → ADP + AMP + H+ | cytosol | 2.7.1.20, 2.7.1.74 | - | -

Genes: bin95.fa_assembly.RAST.CDS.122, bin95.fa_assembly.RAST.CDS.122_mRNA, bin95.fa_assembly.RAST.CDS.610, bin95.fa_assembly.RAST.CDS.610_mRNA, bin95.fa_assembly.RAST.CDS.749, bin95.fa_assembly.RAST.CDS.749_mRNA, bin95.fa_assembly.RAST.CDS.645